EMBL GEMs Nocardia soli Y48: Pyruvate metabolism
Organism: Nocardia soli Y48
10 reactions and 13 genes.
The model file names no subsystems; reactions are grouped by the subsystem or pathway that their identifiers have in BiGG, VMH, KEGG or MetaCyc, so a group may be only a fragment of its pathway.

1. Acetate kinase, EC 2.7.2.15
   Acetate + ATP ⇌ Acetyl phosphate + ADP  (cytosol)
   Genes: WP_071930723.1

2. Phosphotransacetylase, EC 2.3.1.8
   Acetyl-CoA + Phosphate ⇌ Acetyl phosphate + CoA  (cytosol)
   Genes: WP_071930724.1

3. Acetyl-CoA synthetase, EC 6.2.1.1
   Acetate + ATP + CoA → Acetyl-CoA + AMP + Diphosphate  (cytosol)
   Genes: WP_071925897.1 or WP_071929031.1 or WP_071930461.1

4. Acetaldehyde dehydrogenase (acetylating), EC 1.2.1.10
   Acetaldehyde + CoA + NAD+ ⇌ Acetyl-CoA + H+ + NADH  (cytosol)
   Genes: WP_071927695.1

5. (S)-Malate:(acceptor) oxidoreductase, EC 1.1.5.4
   FAD + L-Malate → FADH2 + Oxaloacetate  (cytosol)
   Genes: WP_071929225.1

6. D-Lactaldehyde NAD+ oxidoreductase (glutathione-formylating)
   Reduced glutathione + D-Lactaldehyde + NAD+ ⇌ H+ + (R)-S-Lactoylglutathione + NADH  (cytosol)

7. Pyruvate flavodoxin oxidoreductase, EC 1.2.7.-, 1.2.7.1
   CoA + H+ + Pyruvate + Flavodoxin (oxidized) - obsolete → Acetyl-CoA + CO2 + Flavodoxin (reduced) - obsolete  (cytosol)
   Genes: WP_071926322.1 and WP_071929119.1

8. Pyruvate decarboxylase, EC 4.1.1.1
   H+ + Pyruvate → Acetaldehyde + CO2  (cytosol)
   Genes: WP_071928109.1

9. Alcohol dehydrogenase  reverse rxn  acetaldehyde   ethanol, EC 1.1.1.71
   Acetaldehyde + H+ + NADH → Ethanol + NAD+  (cytosol)
   Genes: WP_071931489.1

10. Alcohol dehydrogenase (ethanol), EC 1.1.1.71
   Ethanol + NAD+ ⇌ Acetaldehyde + H+ + NADH  (cytosol)
   Genes: WP_071927035.1 or WP_071931489.1 or WP_071931840.1